O-antigen building blocks biosynthesis (E. coli) in an organism or community that the file does not name
Subsystem of 1_BLASTP (AuReMe/MeneVal), a genome-scale metabolic model of an organism or community that the file does not name. It holds 4 reactions and 3 genes.
The model file names no subsystems; reactions are grouped by the subsystem or pathway that their identifiers have in BiGG, VMH, KEGG or MetaCyc, so a group may be only a fragment of its pathway.

- β-D-fructofuranose 6-phosphate + L-glutamine <=> L-glutamate + D-glucosamine 6-phosphate in the cytosol. Glucosamine--fructose-6-phosphate aminotransferase (isomerizing), encoded by c4654.
- D-glucosamine 6-phosphate <=> α-D-glucosamine 1-phosphate in the cytosol. D-Glucosamine 1-phosphate 1,6-phosphomutase, encoded by c3932.
- α-D-glucosamine 1-phosphate + acetyl-CoA => CoA + N-acetyl-α-D-glucosamine 1-phosphate + H+ in the cytosol. Acetyl-CoA:D-glucosamine-1-phosphate N-acetyltransferase, encoded by c4655.
- N-acetyl-α-D-glucosamine 1-phosphate + H+ + UTP => diphosphate + UDP-N-acetyl-α-D-glucosamine in the cytosol. UTP:N-acetyl-alpha-D-glucosamine-1-phosphate uridylyltransferase, encoded by c4655.